One subsystem of testTissueModel (opencobra/cobratoolbox), a genome-scale metabolic model of Homo sapiens: 13 reactions and 27 genes.

reaction | equation | compartment | EC | gene rule | PMID
alcohol dehydrogenase (methanol) | Methanol + Nicotinamide adenine dinucleotide <-> Formaldehyde + H+ + Nicotinamide adenine dinucleotide - reduced | cytosol | 1.1.1.244 | (ADH7) or (ADH6) or (ADH1C and ADH1A) or (ADH5) or (ADH1B) or (ADHFE1) or (ADH1B and ADH1A) or (PTGR3) or (ADH1A) or (ADH1B and ADH1C) or (PTGR3) or (ADH4) or (ADH1C) | -
catalase A, peroxisomal | 2 Hydrogen peroxide -> 2 H2O + O2 | peroxisome | 1.11.1.6 | CAT | -
decaprenyl synthase | Farnesyl diphosphate + 7 Isopentenyl diphosphate -> all trans Decaprenyl diphosphate + 7 Diphosphate | cytosol | 2.5.1.91 | - | 10586494
carboxylic acid dissociation | CO2 + H2O <-> carbonic acid | cytosol | 4.2.1.1 | (CA3) or (CA12) or (CA13) or (CA4) or (CA7) or (CA14) or (CA7) or (CA12) or (CA1) or (CA9) or (CA2) | -
carboxylic acid dissociation | H+ + Bicarbonate <-> carbonic acid | cytosol | - | - | -
carboxylic acid dissociation, mitochondrial | H+ + Bicarbonate <-> carbonic acid | mitochondrion | - | - | -
carboxylic acid dissociation | CO2 + H2O <-> carbonic acid | mitochondrion | 4.2.1.1 | (CA5A) or (CA5B) | -
inorganic diphosphatase, endoplasmic reticulum | H2O + Diphosphate -> H+ + 2 Phosphate | endoplasmic reticulum | 3.6.1.1 | (G6PC1) or (G6PC3) or (G6PC2) | -
inorganic diphosphatase, nuclear | H2O + Diphosphate -> H+ + 2 Phosphate | nucleus | 3.6.1.1 | - | -
Peroxidase (multiple substrates) | Hydrogen peroxide + Methanol -> Formaldehyde + 2 H2O | cytosol | 1.11.1.7 | EPX | -
Peroxidase (multiple substrates) | Hydrogen peroxide + Methanol -> Formaldehyde + 2 H2O | lysosome | 1.11.1.7 | MPO | -
Thioredoxin (ubiquinone 10) reductase (NADPH) | H+ + Nicotinamide adenine dinucleotide phosphate - reduced + Ubiquinone-10 -> Nicotinamide adenine dinucleotide phosphate + Ubiquinol-10 | cytosol | 1.8.1.9 | (TXNRD1) or (TXNRD1) or (TXNRD1) or (TXNRD1) | -
Thioredoxin (ubiquinone 10) reductase (NADH) | H+ + Nicotinamide adenine dinucleotide - reduced + Ubiquinone-10 -> Nicotinamide adenine dinucleotide + Ubiquinol-10 | cytosol | 1.8.1.9 | (TXNRD1) or (TXNRD1) or (TXNRD1) or (TXNRD1) | -

Genes: ADH7, ADH6, ADH1C, ADH1A, ADH5, ADH1B, ADHFE1, PTGR3, ADH4, CAT, CA3, CA12, CA13, CA4, CA7, CA14, CA1, CA9, CA2, CA5A, CA5B, G6PC1, G6PC3, G6PC2, EPX, MPO, TXNRD1

Subsystem: Miscellaneous